Organism: Homo sapiens

Pathways:
Cardiolipin Biosynthesis CL(a-13:0/i-14:0/i-14:0/a-13:0) (SMP46043); Cardiolipin Biosynthesis CL(a-13:0/i-14:0/i-14:0/a-15:0) (SMP46044); Cardiolipin Biosynthesis CL(a-13:0/i-14:0/i-14:0/a-17:0) (SMP46045); Cardiolipin Biosynthesis CL(a-13:0/i-14:0/i-14:0/a-21:0) (SMP46046); Cardiolipin Biosynthesis CL(a-13:0/i-14:0/i-14:0/a-25:0) (SMP46047); Cardiolipin Biosynthesis CL(a-13:0/i-14:0/i-14:0/i-12:0) (SMP46048); Cardiolipin Biosynthesis CL(a-13:0/i-14:0/i-14:0/i-13:0) (SMP46049); Cardiolipin Biosynthesis CL(a-13:0/i-14:0/i-14:0/i-14:0) (SMP46050); Cardiolipin Biosynthesis CL(a-13:0/i-14:0/i-14:0/i-15:0) (SMP46051); Cardiolipin Biosynthesis CL(a-13:0/i-14:0/i-14:0/i-16:0) (SMP46052); Cardiolipin Biosynthesis CL(a-13:0/i-14:0/i-14:0/i-17:0) (SMP46053); Cardiolipin Biosynthesis CL(a-13:0/i-14:0/i-14:0/i-18:0) (SMP46054); Cardiolipin Biosynthesis CL(a-13:0/i-14:0/i-14:0/i-19:0) (SMP46055); Cardiolipin Biosynthesis CL(a-13:0/i-14:0/i-14:0/i-20:0) (SMP46056); Cardiolipin Biosynthesis CL(a-13:0/i-14:0/i-14:0/i-21:0) (SMP46057); Cardiolipin Biosynthesis CL(a-13:0/i-14:0/i-14:0/i-22:0) (SMP46058); Cardiolipin Biosynthesis CL(a-13:0/i-14:0/i-14:0/i-24:0) (SMP46059); Cardiolipin Biosynthesis CL(a-13:0/i-14:0/i-15:0/18:2(9Z,11Z)) (SMP46060); Cardiolipin Biosynthesis CL(a-13:0/i-14:0/i-15:0/a-13:0) (SMP46061); Cardiolipin Biosynthesis CL(a-13:0/i-14:0/i-15:0/a-15:0) (SMP46062); Cardiolipin Biosynthesis CL(a-13:0/i-14:0/i-15:0/a-17:0) (SMP46063); Cardiolipin Biosynthesis CL(a-13:0/i-14:0/i-15:0/a-21:0) (SMP46064); Cardiolipin Biosynthesis CL(a-13:0/i-14:0/i-15:0/a-25:0) (SMP46065); Cardiolipin Biosynthesis CL(a-13:0/i-14:0/i-15:0/i-12:0) (SMP46066); Cardiolipin Biosynthesis CL(a-13:0/i-14:0/i-15:0/i-13:0) (SMP46067); Cardiolipin Biosynthesis CL(a-13:0/i-14:0/i-15:0/i-14:0) (SMP46068); Cardiolipin Biosynthesis CL(a-13:0/i-14:0/i-15:0/i-15:0) (SMP46069); Cardiolipin Biosynthesis CL(a-13:0/i-14:0/i-15:0/i-16:0) (SMP46070); Cardiolipin Biosynthesis CL(a-13:0/i-14:0/i-15:0/i-17:0) (SMP46071); Cardiolipin Biosynthesis CL(a-13:0/i-14:0/i-15:0/i-18:0) (SMP46072); Cardiolipin Biosynthesis CL(a-13:0/i-14:0/i-15:0/i-19:0) (SMP46073); Cardiolipin Biosynthesis CL(a-13:0/i-14:0/i-15:0/i-20:0) (SMP46074); Cardiolipin Biosynthesis CL(a-13:0/i-14:0/i-15:0/i-21:0) (SMP46075); Cardiolipin Biosynthesis CL(a-13:0/i-14:0/i-15:0/i-22:0) (SMP46076); Cardiolipin Biosynthesis CL(a-13:0/i-14:0/i-15:0/i-24:0) (SMP46077); Cardiolipin Biosynthesis CL(a-13:0/i-14:0/i-16:0/18:2(9Z,11Z)) (SMP46078); Cardiolipin Biosynthesis CL(a-13:0/i-14:0/i-16:0/a-13:0) (SMP46079); Cardiolipin Biosynthesis CL(a-13:0/i-14:0/i-16:0/a-15:0) (SMP46080); Cardiolipin Biosynthesis CL(a-13:0/i-14:0/i-16:0/a-17:0) (SMP46081); Cardiolipin Biosynthesis CL(a-13:0/i-14:0/i-16:0/a-21:0) (SMP46082); Cardiolipin Biosynthesis CL(a-13:0/i-14:0/i-16:0/a-25:0) (SMP46083); Cardiolipin Biosynthesis CL(a-13:0/i-14:0/i-16:0/i-12:0) (SMP46084); Cardiolipin Biosynthesis CL(a-13:0/i-14:0/i-16:0/i-13:0) (SMP46085); Cardiolipin Biosynthesis CL(a-13:0/i-14:0/i-16:0/i-14:0) (SMP46086); Cardiolipin Biosynthesis CL(a-13:0/i-14:0/i-16:0/i-15:0) (SMP46087); Cardiolipin Biosynthesis CL(a-13:0/i-14:0/i-16:0/i-16:0) (SMP46088); Cardiolipin Biosynthesis CL(a-13:0/i-14:0/i-16:0/i-17:0) (SMP46089); Cardiolipin Biosynthesis CL(a-13:0/i-14:0/i-16:0/i-18:0) (SMP46090); Cardiolipin Biosynthesis CL(a-13:0/i-14:0/i-16:0/i-19:0) (SMP46091); Cardiolipin Biosynthesis CL(a-13:0/i-14:0/i-16:0/i-20:0) (SMP46092); Cardiolipin Biosynthesis CL(a-13:0/i-14:0/i-16:0/i-21:0) (SMP46093); Cardiolipin Biosynthesis CL(a-13:0/i-14:0/i-16:0/i-22:0) (SMP46094); Cardiolipin Biosynthesis CL(a-13:0/i-14:0/i-16:0/i-24:0) (SMP46095); Cardiolipin Biosynthesis CL(a-13:0/i-14:0/i-17:0/18:2(9Z,11Z)) (SMP46096); Cardiolipin Biosynthesis CL(a-13:0/i-14:0/i-17:0/a-13:0) (SMP46097); Cardiolipin Biosynthesis CL(a-13:0/i-14:0/i-17:0/a-15:0) (SMP46098); Cardiolipin Biosynthesis CL(a-13:0/i-14:0/i-17:0/a-17:0) (SMP46099); Cardiolipin Biosynthesis CL(a-13:0/i-14:0/i-17:0/a-21:0) (SMP46100); Cardiolipin Biosynthesis CL(a-13:0/i-14:0/i-17:0/a-25:0) (SMP46101); Cardiolipin Biosynthesis CL(a-13:0/i-14:0/i-17:0/i-12:0) (SMP46102); Cardiolipin Biosynthesis CL(a-13:0/i-14:0/i-17:0/i-13:0) (SMP46103); Cardiolipin Biosynthesis CL(a-13:0/i-14:0/i-17:0/i-14:0) (SMP46104); Cardiolipin Biosynthesis CL(a-13:0/i-14:0/i-17:0/i-15:0) (SMP46105); Cardiolipin Biosynthesis CL(a-13:0/i-14:0/i-17:0/i-16:0) (SMP46106); Cardiolipin Biosynthesis CL(a-13:0/i-14:0/i-17:0/i-17:0) (SMP46107); Cardiolipin Biosynthesis CL(a-13:0/i-14:0/i-17:0/i-18:0) (SMP46108); Cardiolipin Biosynthesis CL(a-13:0/i-14:0/i-17:0/i-19:0) (SMP46109); Cardiolipin Biosynthesis CL(a-13:0/i-14:0/i-17:0/i-20:0) (SMP46110); Cardiolipin Biosynthesis CL(a-13:0/i-14:0/i-17:0/i-21:0) (SMP46111); Cardiolipin Biosynthesis CL(a-13:0/i-14:0/i-17:0/i-22:0) (SMP46112); Cardiolipin Biosynthesis CL(a-13:0/i-14:0/i-17:0/i-24:0) (SMP46113); Cardiolipin Biosynthesis CL(a-13:0/i-14:0/i-18:0/18:2(9Z,11Z)) (SMP46114); Cardiolipin Biosynthesis CL(a-13:0/i-14:0/i-18:0/a-13:0) (SMP46115); Cardiolipin Biosynthesis CL(a-13:0/i-14:0/i-18:0/a-15:0) (SMP46116); Cardiolipin Biosynthesis CL(a-13:0/i-14:0/i-18:0/a-17:0) (SMP46117); Cardiolipin Biosynthesis CL(a-13:0/i-14:0/i-18:0/a-21:0) (SMP46118); Cardiolipin Biosynthesis CL(a-13:0/i-14:0/i-18:0/a-25:0) (SMP46119); Cardiolipin Biosynthesis CL(a-13:0/i-14:0/i-18:0/i-12:0) (SMP46120); Cardiolipin Biosynthesis CL(a-13:0/i-14:0/i-18:0/i-13:0) (SMP46121); Cardiolipin Biosynthesis CL(a-13:0/i-14:0/i-18:0/i-14:0) (SMP46122); Cardiolipin Biosynthesis CL(a-13:0/i-14:0/i-18:0/i-15:0) (SMP46123); Cardiolipin Biosynthesis CL(a-13:0/i-14:0/i-18:0/i-16:0) (SMP46124); Cardiolipin Biosynthesis CL(a-13:0/i-14:0/i-18:0/i-17:0) (SMP46125); Cardiolipin Biosynthesis CL(a-13:0/i-14:0/i-18:0/i-18:0) (SMP46126); Cardiolipin Biosynthesis CL(a-13:0/i-14:0/i-18:0/i-19:0) (SMP46127); Cardiolipin Biosynthesis CL(a-13:0/i-14:0/i-18:0/i-20:0) (SMP46128); Cardiolipin Biosynthesis CL(a-13:0/i-14:0/i-18:0/i-21:0) (SMP46129); Cardiolipin Biosynthesis CL(a-13:0/i-14:0/i-18:0/i-22:0) (SMP46130); Cardiolipin Biosynthesis CL(a-13:0/i-14:0/i-18:0/i-24:0) (SMP46131); Cardiolipin Biosynthesis CL(a-13:0/i-14:0/i-19:0/18:2(9Z,11Z)) (SMP46132); Cardiolipin Biosynthesis CL(a-13:0/i-14:0/i-19:0/a-13:0) (SMP46133); Cardiolipin Biosynthesis CL(a-13:0/i-14:0/i-19:0/a-15:0) (SMP46134); Cardiolipin Biosynthesis CL(a-13:0/i-14:0/i-19:0/a-17:0) (SMP46135); Cardiolipin Biosynthesis CL(a-13:0/i-14:0/i-19:0/a-21:0) (SMP46136); Cardiolipin Biosynthesis CL(a-13:0/i-14:0/i-19:0/a-25:0) (SMP46137); Cardiolipin Biosynthesis CL(a-13:0/i-14:0/i-19:0/i-12:0) (SMP46138); Cardiolipin Biosynthesis CL(a-13:0/i-14:0/i-19:0/i-13:0) (SMP46139); Cardiolipin Biosynthesis CL(a-13:0/i-14:0/i-19:0/i-14:0) (SMP46140); Cardiolipin Biosynthesis CL(a-13:0/i-14:0/i-19:0/i-15:0) (SMP46141); Cardiolipin Biosynthesis CL(a-13:0/i-14:0/i-19:0/i-16:0) (SMP46142); Cardiolipin Biosynthesis CL(a-13:0/i-14:0/i-19:0/i-17:0) (SMP46143); Cardiolipin Biosynthesis CL(a-13:0/i-14:0/i-19:0/i-18:0) (SMP46144); Cardiolipin Biosynthesis CL(a-13:0/i-14:0/i-19:0/i-19:0) (SMP46145); Cardiolipin Biosynthesis CL(a-13:0/i-14:0/i-19:0/i-20:0) (SMP46146); Cardiolipin Biosynthesis CL(a-13:0/i-14:0/i-19:0/i-21:0) (SMP46147); Cardiolipin Biosynthesis CL(a-13:0/i-14:0/i-19:0/i-22:0) (SMP46148); Cardiolipin Biosynthesis CL(a-13:0/i-14:0/i-19:0/i-24:0) (SMP46149); Cardiolipin Biosynthesis CL(a-13:0/i-14:0/i-20:0/18:2(9Z,11Z)) (SMP46150); Cardiolipin Biosynthesis CL(a-13:0/i-14:0/i-20:0/a-13:0) (SMP46151); Cardiolipin Biosynthesis CL(a-13:0/i-14:0/i-20:0/a-15:0) (SMP46152); Cardiolipin Biosynthesis CL(a-13:0/i-14:0/i-20:0/a-17:0) (SMP46153); Cardiolipin Biosynthesis CL(a-13:0/i-14:0/i-20:0/a-21:0) (SMP46154); Cardiolipin Biosynthesis CL(a-13:0/i-14:0/i-20:0/a-25:0) (SMP46155); Cardiolipin Biosynthesis CL(a-13:0/i-14:0/i-20:0/i-12:0) (SMP46156); Cardiolipin Biosynthesis CL(a-13:0/i-14:0/i-20:0/i-13:0) (SMP46157); Cardiolipin Biosynthesis CL(a-13:0/i-14:0/i-20:0/i-14:0) (SMP46158); Cardiolipin Biosynthesis CL(a-13:0/i-14:0/i-20:0/i-15:0) (SMP46159); Cardiolipin Biosynthesis CL(a-13:0/i-14:0/i-20:0/i-16:0) (SMP46160); Cardiolipin Biosynthesis CL(a-13:0/i-14:0/i-20:0/i-17:0) (SMP46161); Cardiolipin Biosynthesis CL(a-13:0/i-14:0/i-20:0/i-18:0) (SMP46162); Cardiolipin Biosynthesis CL(a-13:0/i-14:0/i-20:0/i-19:0) (SMP46163); Cardiolipin Biosynthesis CL(a-13:0/i-14:0/i-20:0/i-20:0) (SMP46164); Cardiolipin Biosynthesis CL(a-13:0/i-14:0/i-20:0/i-21:0) (SMP46165); Cardiolipin Biosynthesis CL(a-13:0/i-14:0/i-20:0/i-22:0) (SMP46166); Cardiolipin Biosynthesis CL(a-13:0/i-14:0/i-20:0/i-24:0) (SMP46167); Cardiolipin Biosynthesis CL(a-13:0/i-14:0/i-21:0/18:2(9Z,11Z)) (SMP46168); Cardiolipin Biosynthesis CL(a-13:0/i-14:0/i-21:0/a-13:0) (SMP46169); Cardiolipin Biosynthesis CL(a-13:0/i-14:0/i-21:0/a-15:0) (SMP46170); Cardiolipin Biosynthesis CL(a-13:0/i-14:0/i-21:0/a-17:0) (SMP46171); Cardiolipin Biosynthesis CL(a-13:0/i-14:0/i-21:0/a-21:0) (SMP46172); Cardiolipin Biosynthesis CL(a-13:0/i-14:0/i-21:0/a-25:0) (SMP46173); Cardiolipin Biosynthesis CL(a-13:0/i-14:0/i-21:0/i-12:0) (SMP46174); Cardiolipin Biosynthesis CL(a-13:0/i-14:0/i-21:0/i-13:0) (SMP46175); Cardiolipin Biosynthesis CL(a-13:0/i-14:0/i-21:0/i-14:0) (SMP46176); Cardiolipin Biosynthesis CL(a-13:0/i-14:0/i-21:0/i-15:0) (SMP46177); Cardiolipin Biosynthesis CL(a-13:0/i-14:0/i-21:0/i-16:0) (SMP46178); Cardiolipin Biosynthesis CL(a-13:0/i-14:0/i-21:0/i-17:0) (SMP46179); Cardiolipin Biosynthesis CL(a-13:0/i-14:0/i-21:0/i-18:0) (SMP46180); Cardiolipin Biosynthesis CL(a-13:0/i-14:0/i-21:0/i-19:0) (SMP46181); Cardiolipin Biosynthesis CL(a-13:0/i-14:0/i-21:0/i-20:0) (SMP46182); Cardiolipin Biosynthesis CL(a-13:0/i-14:0/i-21:0/i-21:0) (SMP46183); Cardiolipin Biosynthesis CL(a-13:0/i-14:0/i-21:0/i-22:0) (SMP46184); Cardiolipin Biosynthesis CL(a-13:0/i-14:0/i-21:0/i-24:0) (SMP46185); Cardiolipin Biosynthesis CL(a-13:0/i-14:0/i-22:0/18:2(9Z,11Z)) (SMP46186); Cardiolipin Biosynthesis CL(a-13:0/i-14:0/i-22:0/a-13:0) (SMP46187); Cardiolipin Biosynthesis CL(a-13:0/i-14:0/i-22:0/a-15:0) (SMP46188); Cardiolipin Biosynthesis CL(a-13:0/i-14:0/i-22:0/a-17:0) (SMP46189); Cardiolipin Biosynthesis CL(a-13:0/i-14:0/i-22:0/a-21:0) (SMP46190); Cardiolipin Biosynthesis CL(a-13:0/i-14:0/i-22:0/a-25:0) (SMP46191); Cardiolipin Biosynthesis CL(a-13:0/i-14:0/i-22:0/i-12:0) (SMP46192); Cardiolipin Biosynthesis CL(a-13:0/i-14:0/i-22:0/i-13:0) (SMP46193); Cardiolipin Biosynthesis CL(a-13:0/i-14:0/i-22:0/i-14:0) (SMP46194); Cardiolipin Biosynthesis CL(a-13:0/i-14:0/i-22:0/i-15:0) (SMP46195); Cardiolipin Biosynthesis CL(a-13:0/i-14:0/i-22:0/i-16:0) (SMP46196); Cardiolipin Biosynthesis CL(a-13:0/i-14:0/i-22:0/i-17:0) (SMP46197); Cardiolipin Biosynthesis CL(a-13:0/i-14:0/i-22:0/i-18:0) (SMP46198); Cardiolipin Biosynthesis CL(a-13:0/i-14:0/i-22:0/i-19:0) (SMP46199); Cardiolipin Biosynthesis CL(a-13:0/i-14:0/i-22:0/i-20:0) (SMP46200); Cardiolipin Biosynthesis CL(a-13:0/i-14:0/i-22:0/i-21:0) (SMP46201); Cardiolipin Biosynthesis CL(a-13:0/i-14:0/i-22:0/i-22:0) (SMP46202); Cardiolipin Biosynthesis CL(a-13:0/i-14:0/i-22:0/i-24:0) (SMP46203); Cardiolipin Biosynthesis CL(a-13:0/i-14:0/i-24:0/18:2(9Z,11Z)) (SMP46204); Cardiolipin Biosynthesis CL(a-13:0/i-14:0/i-24:0/a-13:0) (SMP46205); Cardiolipin Biosynthesis CL(a-13:0/i-14:0/i-24:0/a-15:0) (SMP46206); Cardiolipin Biosynthesis CL(a-13:0/i-14:0/i-24:0/a-17:0) (SMP46207); Cardiolipin Biosynthesis CL(a-13:0/i-14:0/i-24:0/a-21:0) (SMP46208); Cardiolipin Biosynthesis CL(a-13:0/i-14:0/i-24:0/a-25:0) (SMP46209); Cardiolipin Biosynthesis CL(a-13:0/i-14:0/i-24:0/i-12:0) (SMP46210); Cardiolipin Biosynthesis CL(a-13:0/i-14:0/i-24:0/i-13:0) (SMP46211); Cardiolipin Biosynthesis CL(a-13:0/i-14:0/i-24:0/i-14:0) (SMP46212); Cardiolipin Biosynthesis CL(a-13:0/i-14:0/i-24:0/i-15:0) (SMP46213); Cardiolipin Biosynthesis CL(a-13:0/i-14:0/i-24:0/i-16:0) (SMP46214); Cardiolipin Biosynthesis CL(a-13:0/i-14:0/i-24:0/i-17:0) (SMP46215); Cardiolipin Biosynthesis CL(a-13:0/i-14:0/i-24:0/i-18:0) (SMP46216); Cardiolipin Biosynthesis CL(a-13:0/i-14:0/i-24:0/i-19:0) (SMP46217); Cardiolipin Biosynthesis CL(a-13:0/i-14:0/i-24:0/i-20:0) (SMP46218); Cardiolipin Biosynthesis CL(a-13:0/i-14:0/i-24:0/i-21:0) (SMP46219); Cardiolipin Biosynthesis CL(a-13:0/i-14:0/i-24:0/i-22:0) (SMP46220); Cardiolipin Biosynthesis CL(a-13:0/i-14:0/i-24:0/i-24:0) (SMP46221); Cardiolipin Biosynthesis CL(a-13:0/i-15:0/18:2(9Z,11Z)/18:2(9Z,11Z)) (SMP46222); Cardiolipin Biosynthesis CL(a-13:0/i-15:0/18:2(9Z,11Z)/a-13:0) (SMP46223); Cardiolipin Biosynthesis CL(a-13:0/i-15:0/18:2(9Z,11Z)/a-15:0) (SMP46224); Cardiolipin Biosynthesis CL(a-13:0/i-15:0/18:2(9Z,11Z)/a-17:0) (SMP46225); Cardiolipin Biosynthesis CL(a-13:0/i-15:0/18:2(9Z,11Z)/a-21:0) (SMP46226); Cardiolipin Biosynthesis CL(a-13:0/i-15:0/18:2(9Z,11Z)/a-25:0) (SMP46227); Cardiolipin Biosynthesis CL(a-13:0/i-15:0/18:2(9Z,11Z)/i-12:0) (SMP46228); Cardiolipin Biosynthesis CL(a-13:0/i-15:0/18:2(9Z,11Z)/i-13:0) (SMP46229); Cardiolipin Biosynthesis CL(a-13:0/i-15:0/18:2(9Z,11Z)/i-14:0) (SMP46230); Cardiolipin Biosynthesis CL(a-13:0/i-15:0/18:2(9Z,11Z)/i-15:0) (SMP46231); Cardiolipin Biosynthesis CL(a-13:0/i-15:0/18:2(9Z,11Z)/i-16:0) (SMP46232); Cardiolipin Biosynthesis CL(a-13:0/i-15:0/18:2(9Z,11Z)/i-17:0) (SMP46233); Cardiolipin Biosynthesis CL(a-13:0/i-15:0/18:2(9Z,11Z)/i-18:0) (SMP46234); Cardiolipin Biosynthesis CL(a-13:0/i-15:0/18:2(9Z,11Z)/i-19:0) (SMP46235); Cardiolipin Biosynthesis CL(a-13:0/i-15:0/18:2(9Z,11Z)/i-20:0) (SMP46236); Cardiolipin Biosynthesis CL(a-13:0/i-15:0/18:2(9Z,11Z)/i-21:0) (SMP46237); Cardiolipin Biosynthesis CL(a-13:0/i-15:0/18:2(9Z,11Z)/i-22:0) (SMP46238); Cardiolipin Biosynthesis CL(a-13:0/i-15:0/18:2(9Z,11Z)/i-24:0) (SMP46239); Cardiolipin Biosynthesis CL(a-13:0/i-15:0/a-13:0/18:2(9Z,11Z)) (SMP46240); Cardiolipin Biosynthesis CL(a-13:0/i-15:0/a-13:0/a-13:0) (SMP46241); Cardiolipin Biosynthesis CL(a-13:0/i-15:0/a-13:0/a-15:0) (SMP46242); Cardiolipin Biosynthesis CL(a-13:0/i-15:0/a-13:0/a-17:0) (SMP46243); Cardiolipin Biosynthesis CL(a-13:0/i-15:0/a-13:0/a-21:0) (SMP46244); Cardiolipin Biosynthesis CL(a-13:0/i-15:0/a-13:0/a-25:0) (SMP46245); Cardiolipin Biosynthesis CL(a-13:0/i-15:0/a-13:0/i-12:0) (SMP46246); Cardiolipin Biosynthesis CL(a-13:0/i-15:0/a-13:0/i-13:0) (SMP46247); Cardiolipin Biosynthesis CL(a-13:0/i-15:0/a-13:0/i-14:0) (SMP46248); Cardiolipin Biosynthesis CL(a-13:0/i-15:0/a-13:0/i-15:0) (SMP46249); Cardiolipin Biosynthesis CL(a-13:0/i-15:0/a-13:0/i-16:0) (SMP46250); Cardiolipin Biosynthesis CL(a-13:0/i-15:0/a-13:0/i-17:0) (SMP46251); Cardiolipin Biosynthesis CL(a-13:0/i-15:0/a-13:0/i-18:0) (SMP46252); Cardiolipin Biosynthesis CL(a-13:0/i-15:0/a-13:0/i-19:0) (SMP46253); Cardiolipin Biosynthesis CL(a-13:0/i-15:0/a-13:0/i-20:0) (SMP46254); Cardiolipin Biosynthesis CL(a-13:0/i-15:0/a-13:0/i-21:0) (SMP46255); Cardiolipin Biosynthesis CL(a-13:0/i-15:0/a-13:0/i-22:0) (SMP46256); Cardiolipin Biosynthesis CL(a-13:0/i-15:0/a-13:0/i-24:0) (SMP46257); Cardiolipin Biosynthesis CL(a-13:0/i-15:0/a-15:0/18:2(9Z,11Z)) (SMP46258); Cardiolipin Biosynthesis CL(a-13:0/i-15:0/a-15:0/a-13:0) (SMP46259); Cardiolipin Biosynthesis CL(a-13:0/i-15:0/a-15:0/a-15:0) (SMP46260); Cardiolipin Biosynthesis CL(a-13:0/i-15:0/a-15:0/a-17:0) (SMP46261); Cardiolipin Biosynthesis CL(a-13:0/i-15:0/a-15:0/a-21:0) (SMP46262); Cardiolipin Biosynthesis CL(a-13:0/i-15:0/a-15:0/a-25:0) (SMP46263); Cardiolipin Biosynthesis CL(a-13:0/i-15:0/a-15:0/i-12:0) (SMP46264); Cardiolipin Biosynthesis CL(a-13:0/i-15:0/a-15:0/i-13:0) (SMP46265); Cardiolipin Biosynthesis CL(a-13:0/i-15:0/a-15:0/i-14:0) (SMP46266); Cardiolipin Biosynthesis CL(a-13:0/i-15:0/a-15:0/i-15:0) (SMP46267); Cardiolipin Biosynthesis CL(a-13:0/i-15:0/a-15:0/i-16:0) (SMP46268); Cardiolipin Biosynthesis CL(a-13:0/i-15:0/a-15:0/i-17:0) (SMP46269); Cardiolipin Biosynthesis CL(a-13:0/i-15:0/a-15:0/i-18:0) (SMP46270); Cardiolipin Biosynthesis CL(a-13:0/i-15:0/a-15:0/i-19:0) (SMP46271); Cardiolipin Biosynthesis CL(a-13:0/i-15:0/a-15:0/i-20:0) (SMP46272); Cardiolipin Biosynthesis CL(a-13:0/i-15:0/a-15:0/i-21:0) (SMP46273); Cardiolipin Biosynthesis CL(a-13:0/i-15:0/a-15:0/i-22:0) (SMP46274); Cardiolipin Biosynthesis CL(a-13:0/i-15:0/a-15:0/i-24:0) (SMP46275); Cardiolipin Biosynthesis CL(a-13:0/i-15:0/a-17:0/18:2(9Z,11Z)) (SMP46276); Cardiolipin Biosynthesis CL(a-13:0/i-15:0/a-17:0/a-13:0) (SMP46277); Cardiolipin Biosynthesis CL(a-13:0/i-15:0/a-17:0/a-15:0) (SMP46278); Cardiolipin Biosynthesis CL(a-13:0/i-15:0/a-17:0/a-17:0) (SMP46279); Cardiolipin Biosynthesis CL(a-13:0/i-15:0/a-17:0/a-21:0) (SMP46280); Cardiolipin Biosynthesis CL(a-13:0/i-15:0/a-17:0/a-25:0) (SMP46281); Cardiolipin Biosynthesis CL(a-13:0/i-15:0/a-17:0/i-12:0) (SMP46282); Cardiolipin Biosynthesis CL(a-13:0/i-15:0/a-17:0/i-13:0) (SMP46283); Cardiolipin Biosynthesis CL(a-13:0/i-15:0/a-17:0/i-14:0) (SMP46284); Cardiolipin Biosynthesis CL(a-13:0/i-15:0/a-17:0/i-15:0) (SMP46285); Cardiolipin Biosynthesis CL(a-13:0/i-15:0/a-17:0/i-16:0) (SMP46286); Cardiolipin Biosynthesis CL(a-13:0/i-15:0/a-17:0/i-17:0) (SMP46287); Cardiolipin Biosynthesis CL(a-13:0/i-15:0/a-17:0/i-18:0) (SMP46288); Cardiolipin Biosynthesis CL(a-13:0/i-15:0/a-17:0/i-19:0) (SMP46289); Cardiolipin Biosynthesis CL(a-13:0/i-15:0/a-17:0/i-20:0) (SMP46290); Cardiolipin Biosynthesis CL(a-13:0/i-15:0/a-17:0/i-21:0) (SMP46291); Cardiolipin Biosynthesis CL(a-13:0/i-15:0/a-17:0/i-22:0) (SMP46292); Cardiolipin Biosynthesis CL(a-13:0/i-15:0/a-17:0/i-24:0) (SMP46293); Cardiolipin Biosynthesis CL(a-13:0/i-15:0/a-21:0/18:2(9Z,11Z)) (SMP46294); Cardiolipin Biosynthesis CL(a-13:0/i-15:0/a-21:0/a-13:0) (SMP46295); Cardiolipin Biosynthesis CL(a-13:0/i-15:0/a-21:0/a-15:0) (SMP46296); Cardiolipin Biosynthesis CL(a-13:0/i-15:0/a-21:0/a-17:0) (SMP46297); Cardiolipin Biosynthesis CL(a-13:0/i-15:0/a-21:0/a-21:0) (SMP46298); Cardiolipin Biosynthesis CL(a-13:0/i-15:0/a-21:0/a-25:0) (SMP46299); Cardiolipin Biosynthesis CL(a-13:0/i-15:0/a-21:0/i-12:0) (SMP46300); Cardiolipin Biosynthesis CL(a-13:0/i-15:0/a-21:0/i-13:0) (SMP46301); Cardiolipin Biosynthesis CL(a-13:0/i-15:0/a-21:0/i-14:0) (SMP46302); Cardiolipin Biosynthesis CL(a-13:0/i-15:0/a-21:0/i-15:0) (SMP46303); Cardiolipin Biosynthesis CL(a-13:0/i-15:0/a-21:0/i-16:0) (SMP46304); Cardiolipin Biosynthesis CL(a-13:0/i-15:0/a-21:0/i-17:0) (SMP46305); Cardiolipin Biosynthesis CL(a-13:0/i-15:0/a-21:0/i-18:0) (SMP46306); Cardiolipin Biosynthesis CL(a-13:0/i-15:0/a-21:0/i-19:0) (SMP46307); Cardiolipin Biosynthesis CL(a-13:0/i-15:0/a-21:0/i-20:0) (SMP46308); Cardiolipin Biosynthesis CL(a-13:0/i-15:0/a-21:0/i-21:0) (SMP46309); Cardiolipin Biosynthesis CL(a-13:0/i-15:0/a-21:0/i-22:0) (SMP46310); Cardiolipin Biosynthesis CL(a-13:0/i-15:0/a-21:0/i-24:0) (SMP46311); Cardiolipin Biosynthesis CL(a-13:0/i-15:0/a-25:0/18:2(9Z,11Z)) (SMP46312); Cardiolipin Biosynthesis CL(a-13:0/i-15:0/a-25:0/a-13:0) (SMP46313); Cardiolipin Biosynthesis CL(a-13:0/i-15:0/a-25:0/a-15:0) (SMP46314); Cardiolipin Biosynthesis CL(a-13:0/i-15:0/a-25:0/a-17:0) (SMP46315); Cardiolipin Biosynthesis CL(a-13:0/i-15:0/a-25:0/a-21:0) (SMP46316); Cardiolipin Biosynthesis CL(a-13:0/i-15:0/a-25:0/a-25:0) (SMP46317); Cardiolipin Biosynthesis CL(a-13:0/i-15:0/a-25:0/i-12:0) (SMP46318); Cardiolipin Biosynthesis CL(a-13:0/i-15:0/a-25:0/i-13:0) (SMP46319); Cardiolipin Biosynthesis CL(a-13:0/i-15:0/a-25:0/i-14:0) (SMP46320); Cardiolipin Biosynthesis CL(a-13:0/i-15:0/a-25:0/i-15:0) (SMP46321); Cardiolipin Biosynthesis CL(a-13:0/i-15:0/a-25:0/i-16:0) (SMP46322); Cardiolipin Biosynthesis CL(a-13:0/i-15:0/a-25:0/i-17:0) (SMP46323); Cardiolipin Biosynthesis CL(a-13:0/i-15:0/a-25:0/i-18:0) (SMP46324); Cardiolipin Biosynthesis CL(a-13:0/i-15:0/a-25:0/i-19:0) (SMP46325); Cardiolipin Biosynthesis CL(a-13:0/i-15:0/a-25:0/i-20:0) (SMP46326); Cardiolipin Biosynthesis CL(a-13:0/i-15:0/a-25:0/i-21:0) (SMP46327); Cardiolipin Biosynthesis CL(a-13:0/i-15:0/a-25:0/i-22:0) (SMP46328); Cardiolipin Biosynthesis CL(a-13:0/i-15:0/a-25:0/i-24:0) (SMP46329); Cardiolipin Biosynthesis CL(a-13:0/i-15:0/i-12:0/18:2(9Z,11Z)) (SMP46330); Cardiolipin Biosynthesis CL(a-13:0/i-15:0/i-12:0/a-13:0) (SMP46331); Cardiolipin Biosynthesis CL(a-13:0/i-15:0/i-12:0/a-15:0) (SMP46332); Cardiolipin Biosynthesis CL(a-13:0/i-15:0/i-12:0/a-17:0) (SMP46333); Cardiolipin Biosynthesis CL(a-13:0/i-15:0/i-12:0/a-21:0) (SMP46334); Cardiolipin Biosynthesis CL(a-13:0/i-15:0/i-12:0/a-25:0) (SMP46335); Cardiolipin Biosynthesis CL(a-13:0/i-15:0/i-12:0/i-12:0) (SMP46336); Cardiolipin Biosynthesis CL(a-13:0/i-15:0/i-12:0/i-13:0) (SMP46337); Cardiolipin Biosynthesis CL(a-13:0/i-15:0/i-12:0/i-14:0) (SMP46338); Cardiolipin Biosynthesis CL(a-13:0/i-15:0/i-12:0/i-15:0) (SMP46339); Cardiolipin Biosynthesis CL(a-13:0/i-15:0/i-12:0/i-16:0) (SMP46340); Cardiolipin Biosynthesis CL(a-13:0/i-15:0/i-12:0/i-17:0) (SMP46341); Cardiolipin Biosynthesis CL(a-13:0/i-15:0/i-12:0/i-18:0) (SMP46342); Cardiolipin Biosynthesis CL(a-13:0/i-15:0/i-12:0/i-19:0) (SMP46343); Cardiolipin Biosynthesis CL(a-13:0/i-15:0/i-12:0/i-20:0) (SMP46344); Cardiolipin Biosynthesis CL(a-13:0/i-15:0/i-12:0/i-21:0) (SMP46345); Cardiolipin Biosynthesis CL(a-13:0/i-15:0/i-12:0/i-22:0) (SMP46346); Cardiolipin Biosynthesis CL(a-13:0/i-15:0/i-12:0/i-24:0) (SMP46347); Cardiolipin Biosynthesis CL(a-13:0/i-15:0/i-13:0/18:2(9Z,11Z)) (SMP46348); Cardiolipin Biosynthesis CL(a-13:0/i-15:0/i-13:0/a-13:0) (SMP46349); Cardiolipin Biosynthesis CL(a-13:0/i-15:0/i-13:0/a-15:0) (SMP46350); Cardiolipin Biosynthesis CL(a-13:0/i-15:0/i-13:0/a-17:0) (SMP46351); Cardiolipin Biosynthesis CL(a-13:0/i-15:0/i-13:0/a-21:0) (SMP46352); Cardiolipin Biosynthesis CL(a-13:0/i-15:0/i-13:0/a-25:0) (SMP46353); Cardiolipin Biosynthesis CL(a-13:0/i-15:0/i-13:0/i-12:0) (SMP46354); Cardiolipin Biosynthesis CL(a-13:0/i-15:0/i-13:0/i-13:0) (SMP46355); Cardiolipin Biosynthesis CL(a-13:0/i-15:0/i-13:0/i-14:0) (SMP46356); Cardiolipin Biosynthesis CL(a-13:0/i-15:0/i-13:0/i-15:0) (SMP46357); Cardiolipin Biosynthesis CL(a-13:0/i-15:0/i-13:0/i-16:0) (SMP46358); Cardiolipin Biosynthesis CL(a-13:0/i-15:0/i-13:0/i-17:0) (SMP46359); Cardiolipin Biosynthesis CL(a-13:0/i-15:0/i-13:0/i-18:0) (SMP46360); Cardiolipin Biosynthesis CL(a-13:0/i-15:0/i-13:0/i-19:0) (SMP46361); Cardiolipin Biosynthesis CL(a-13:0/i-15:0/i-13:0/i-20:0) (SMP46362)

Protein: Phosphatidate cytidylyltransferase 2 (gene CDS2, UniProt O95674, HMDBP00746, locus 20p13); also called CDP-DAG synthase 2, CDP-DG synthase 2, CDP-diacylglycerol synthase 2, CDP-diglyceride pyrophosphorylase 2, CDP-diglyceride synthase 2, CDS 2, CTP:phosphatidate cytidylyltransferase 2 (part 37 of 91)